blankName (saracardoso/Metabolic_Models): Transport reactions (part 17 of 22)
Organism: Homo sapiens
4034 reactions and 586 genes.

3029. Transport of LysLysLys, Extracellular
   H+ [extracellular] + Lysyl-Lysyl-Lysine [extracellular] -> H+ [cytosol] + Lysyl-Lysyl-Lysine [cytosol]
   Genes: SLC15A1 or SLC15A2 Closed in the default model.

3030. Transport of LysPheIle, Extracellular
   H+ [extracellular] + Lysyl-Phenylalanyl-Isoleucine [extracellular] -> H+ [cytosol] + Lysyl-Phenylalanyl-Isoleucine [cytosol]
   Genes: SLC15A1 or SLC15A2 Closed in the default model.

3031. Transport of LysTrpArg, Extracellular
   H+ [extracellular] + Lysyl-Tryptophanyl-Arginine [extracellular] -> H+ [cytosol] + Lysyl-Tryptophanyl-Arginine [cytosol]
   Genes: SLC15A1 or SLC15A2 Closed in the default model.

3032. Transport of LystyrIle, Extracellular
   H+ [extracellular] + Lysyl-Tyrosyl-Isoleucine [extracellular] -> H+ [cytosol] + Lysyl-Tyrosyl-Isoleucine [cytosol]
   Genes: SLC15A1 or SLC15A2 Closed in the default model.

3033. Transport of LysValPhe, Extracellular
   H+ [extracellular] + Lysyl-Valyl-Phenylalanine [extracellular] -> H+ [cytosol] + Lysyl-Valyl-Phenylalanine [cytosol]
   Genes: SLC15A1 or SLC15A2 Closed in the default model.

3034. Transport of LysValTrp, Extracellular
   H+ [extracellular] + Lysyl-Valyl-Tryptophan [extracellular] -> H+ [cytosol] + Lysyl-Valyl-Tryptophan [cytosol]
   Genes: SLC15A1 or SLC15A2 Closed in the default model.

3035. Transport of MetArgLeu, Extracellular
   H+ [extracellular] + Methionyl-Arginyl-Leucine [extracellular] -> H+ [cytosol] + Methionyl-Arginyl-Leucine [cytosol]
   Genes: SLC15A1 or SLC15A2 Closed in the default model.

3036. Transport of MetAsntyr, Extracellular
   H+ [extracellular] + Methionyl-Asparaginyl-Tyrosine [extracellular] -> H+ [cytosol] + Methionyl-Asparaginyl-Tyrosine [cytosol]
   Genes: SLC15A1 or SLC15A2 Closed in the default model.

3037. Transport of MetGlntyr, Extracellular
   H+ [extracellular] + Methionyl-Glutaminyl-Tyrosine [extracellular] -> H+ [cytosol] + Methionyl-Glutaminyl-Tyrosine [cytosol]
   Genes: SLC15A1 or SLC15A2 Closed in the default model.

3038. Transport of MetGlyArg, Extracellular
   H+ [extracellular] + Methionyl-Glycyl-Arginine [extracellular] -> H+ [cytosol] + Methionyl-Glycyl-Arginine [cytosol]
   Genes: SLC15A1 or SLC15A2 Closed in the default model.

3039. Transport of MetHisLys, Extracellular
   H+ [extracellular] + Methionyl-Histidyl-Lysine [extracellular] -> H+ [cytosol] + Methionyl-Histidyl-Lysine [cytosol]
   Genes: SLC15A1 or SLC15A2 Closed in the default model.

3040. Transport of MetMetIle, Extracellular
   H+ [extracellular] + Methionyl-Methionyl-Isoleucine [extracellular] -> H+ [cytosol] + Methionyl-Methionyl-Isoleucine [cytosol]
   Genes: SLC15A1 or SLC15A2 Closed in the default model.

3041. Transport of MetPheArg, Extracellular
   H+ [extracellular] + Methionyl-Phenylalanyl-Arginine [extracellular] -> H+ [cytosol] + Methionyl-Phenylalanyl-Arginine [cytosol]
   Genes: SLC15A1 or SLC15A2 Closed in the default model.

3042. Transport of MetTrpPhe, Extracellular
   H+ [extracellular] + Methionyl-Tryptophanyl-Phenylalanine [extracellular] -> H+ [cytosol] + Methionyl-Tryptophanyl-Phenylalanine [cytosol]
   Genes: SLC15A1 or SLC15A2 Closed in the default model.

3043. Transport of PheAsnMet, Extracellular
   H+ [extracellular] + Phenylalanyl-Asparaginyl-Methionine [extracellular] -> H+ [cytosol] + Phenylalanyl-Asparaginyl-Methionine [cytosol]
   Genes: SLC15A1 or SLC15A2 Closed in the default model.

3044. Transport of PheAsp, Extracellular
   H+ [extracellular] + Phenylalanyl-Aspartate [extracellular] -> H+ [cytosol] + Phenylalanyl-Aspartate [cytosol]
   Genes: SLC15A1 or SLC15A2 Closed in the default model.

3045. Transport of PheGlnPhe, Extracellular
   H+ [extracellular] + Phenylalanyl-Glutaminyl-Phenylalanine [extracellular] -> H+ [cytosol] + Phenylalanyl-Glutaminyl-Phenylalanine [cytosol]
   Genes: SLC15A1 or SLC15A2 Closed in the default model.

3046. Transport of PheLeu, Extracellular
   H+ [extracellular] + Phenylalanyl-Leucine [extracellular] -> H+ [cytosol] + Phenylalanyl-Leucine [cytosol]
   Genes: SLC15A1 or SLC15A2 Closed in the default model.

3047. Transport of PheLeuAsp, Extracellular
   H+ [extracellular] + Phenylalanyl-Leucyl-Aspartate [extracellular] -> H+ [cytosol] + Phenylalanyl-Leucyl-Aspartate [cytosol]
   Genes: SLC15A1 or SLC15A2 Closed in the default model.

3048. Transport of PheLeuHis, Extracellular
   H+ [extracellular] + Phenylalanyl-Leucyl-Histidine [extracellular] -> H+ [cytosol] + Phenylalanyl-Leucyl-Histidine [cytosol]
   Genes: SLC15A1 or SLC15A2 Closed in the default model.

3049. Transport of PheLysAla, Extracellular
   H+ [extracellular] + Phenylalanyl-Lysyl-Alanine [extracellular] -> H+ [cytosol] + Phenylalanyl-Lysyl-Alanine [cytosol]
   Genes: SLC15A1 or SLC15A2 Closed in the default model.

3050. Transport of PheLysPro, Extracellular
   H+ [extracellular] + Phenylalanyl-Lysyl-Proline [extracellular] -> H+ [cytosol] + Phenylalanyl-Lysyl-Proline [cytosol]
   Genes: SLC15A1 or SLC15A2 Closed in the default model.

3051. Transport of PhePhe, Extracellular
   H+ [extracellular] + Phenylalanyl-Phenylalanine [extracellular] -> H+ [cytosol] + Phenylalanyl-Phenylalanine [cytosol]
   Genes: SLC15A1 or SLC15A2 Closed in the default model.

3052. Transport of PhePheAsn, Extracellular
   H+ [extracellular] + Phenylalanyl-Phenylalaninyl-Asparagine [extracellular] -> H+ [cytosol] + Phenylalanyl-Phenylalaninyl-Asparagine [cytosol]
   Genes: SLC15A1 or SLC15A2 Closed in the default model.

3053. Transport of PhePheThr, Extracellular
   H+ [extracellular] + Phenylalanyl-Phenylalaninyl-Threonine [extracellular] -> H+ [cytosol] + Phenylalanyl-Phenylalaninyl-Threonine [cytosol]
   Genes: SLC15A1 or SLC15A2 Closed in the default model.

3054. Transport of PheProArg, Extracellular
   H+ [extracellular] + Phenylalanyl-Prolyl-Arginine [extracellular] -> H+ [cytosol] + Phenylalanyl-Prolyl-Arginine [cytosol]
   Genes: SLC15A1 or SLC15A2 Closed in the default model.

3055. Transport of PheSerTrp, Extracellular
   H+ [extracellular] + Phenylalanyl-Seryl-Tryptophan [extracellular] -> H+ [cytosol] + Phenylalanyl-Seryl-Tryptophan [cytosol]
   Genes: SLC15A1 or SLC15A2 Closed in the default model.

3056. Transport of PheThrLys, Extracellular
   H+ [extracellular] + Phenylalanyl-Threonyl-Lysine [extracellular] -> H+ [cytosol] + Phenylalanyl-Threonyl-Lysine [cytosol]
   Genes: SLC15A1 or SLC15A2 Closed in the default model.

3057. Transport of PheTrpLeu, Extracellular
   H+ [extracellular] + Phenylalanyl-Tryptophanyl-Leucine [extracellular] -> H+ [cytosol] + Phenylalanyl-Tryptophanyl-Leucine [cytosol]
   Genes: SLC15A1 or SLC15A2 Closed in the default model.

3058. Transport of Phetyr, Extracellular
   H+ [extracellular] + Phenylalanyl-Tyrosine [extracellular] -> H+ [cytosol] + Phenylalanyl-Tyrosine [cytosol]
   Genes: SLC15A1 or SLC15A2 Closed in the default model.

3059. Transport of PhetyrGln, Extracellular
   H+ [extracellular] + Phenylalanyl-Tyrosinyl-Glutamine [extracellular] -> H+ [cytosol] + Phenylalanyl-Tyrosinyl-Glutamine [cytosol]
   Genes: SLC15A1 or SLC15A2 Closed in the default model.

3060. Transport of PhetyrLys, Extracellular
   H+ [extracellular] + Phenylalanyl-Tyrosinyl-Lysine [extracellular] -> H+ [cytosol] + Phenylalanyl-Tyrosinyl-Lysine [cytosol]
   Genes: SLC15A1 or SLC15A2 Closed in the default model.

3061. Transport of ProArgAsp, Extracellular
   H+ [extracellular] + Prolyl-Arginyl-Aspartate [extracellular] -> H+ [cytosol] + Prolyl-Arginyl-Aspartate [cytosol]
   Genes: SLC15A1 or SLC15A2 Closed in the default model.

3062. Transport of ProArgCys, Extracellular
   H+ [extracellular] + Prolyl-Arginyl-Cysteine [extracellular] -> H+ [cytosol] + Prolyl-Arginyl-Cysteine [cytosol]
   Genes: SLC15A1 or SLC15A2 Closed in the default model.

3063. Transport of ProAsnCys, Extracellular
   H+ [extracellular] + Prolyl-Asparaginyl-Cysteine [extracellular] -> H+ [cytosol] + Prolyl-Asparaginyl-Cysteine [cytosol]
   Genes: SLC15A1 or SLC15A2 Closed in the default model.

3064. Transport of ProCys, Extracellular
   H+ [extracellular] + Prolyl-Cysteine [extracellular] -> H+ [cytosol] + Prolyl-Cysteine [cytosol]
   Genes: SLC15A1 or SLC15A2 Closed in the default model.

3065. Transport of ProGlnPro, Extracellular
   H+ [extracellular] + Prolyl-Glutaminyl-Proline [extracellular] -> H+ [cytosol] + Prolyl-Glutaminyl-Proline [cytosol]
   Genes: SLC15A1 or SLC15A2 Closed in the default model.

3066. Transport of ProGluLys, Extracellular
   H+ [extracellular] + Prolyl-Glutamatsyl-Lysine [extracellular] -> H+ [cytosol] + Prolyl-Glutamatsyl-Lysine [cytosol]
   Genes: SLC15A1 or SLC15A2 Closed in the default model.

3067. Transport of ProHis, Extracellular
   H+ [extracellular] + Prolyl-Histidine [extracellular] -> H+ [cytosol] + Prolyl-Histidine [cytosol]
   Genes: SLC15A1 or SLC15A2 Closed in the default model.

3068. Transport of ProHistyr, Extracellular
   H+ [extracellular] + Prolyl-Histidyl-Tyrosine [extracellular] <-> H+ [cytosol] + Prolyl-Histidyl-Tyrosine [cytosol]
   Genes: SLC15A1 or SLC15A2

3069. Transport of ProLeuArg, Extracellular
   H+ [extracellular] + Prolyl-Leucyl-Arginine [extracellular] -> H+ [cytosol] + Prolyl-Leucyl-Arginine [cytosol]
   Genes: SLC15A1 or SLC15A2 Closed in the default model.

3070. Transport of ProLysPro, Extracellular
   H+ [extracellular] + Prolyl-Lysyl-Proline [extracellular] -> H+ [cytosol] + Prolyl-Lysyl-Proline [cytosol]
   Genes: SLC15A1 or SLC15A2 Closed in the default model.

3071. Transport of ProPhe, Extracellular
   H+ [extracellular] + Prolyl-Phenylalanine [extracellular] -> H+ [cytosol] + Prolyl-Phenylalanine [cytosol]
   Genes: SLC15A1 or SLC15A2 Closed in the default model.

3072. Transport of ProProArg, Extracellular
   H+ [extracellular] + Prolyl-Prolyl-Arginine [extracellular] -> H+ [cytosol] + Prolyl-Prolyl-Arginine [cytosol]
   Genes: SLC15A1 or SLC15A2 Closed in the default model.

3073. Transport of ProProPro, Extracellular
   H+ [extracellular] + Prolyl-Prolyl-Proline [extracellular] -> H+ [cytosol] + Prolyl-Prolyl-Proline [cytosol]
   Genes: SLC15A1 or SLC15A2 Closed in the default model.

3074. Transport of ProTrpLys, Extracellular
   H+ [extracellular] + Prolyl-Tryptophanyl-Lysine [extracellular] -> H+ [cytosol] + Prolyl-Tryptophanyl-Lysine [cytosol]
   Genes: SLC15A1 or SLC15A2 Closed in the default model.

3075. Transport of ProTrpThr, Extracellular
   H+ [extracellular] + Prolyl-Tryptophanyl-Threonine [extracellular] -> H+ [cytosol] + Prolyl-Tryptophanyl-Threonine [cytosol]
   Genes: SLC15A1 or SLC15A2 Closed in the default model.

3076. Transport of ProValGln, Extracellular
   H+ [extracellular] + Prolyl-Valyl-Glutamine [extracellular] -> H+ [cytosol] + Prolyl-Valyl-Glutamine [cytosol]
   Genes: SLC15A1 or SLC15A2 Closed in the default model.

3077. Transport of SerArgAla, Extracellular
   H+ [extracellular] + Seryl-Arginyl-Alanine [extracellular] -> H+ [cytosol] + Seryl-Arginyl-Alanine [cytosol]
   Genes: SLC15A1 or SLC15A2 Closed in the default model.

3078. Transport of SerArgTrp, Extracellular
   H+ [extracellular] + Seryl-Arginyl-Tryptophan [extracellular] -> H+ [cytosol] + Seryl-Arginyl-Tryptophan [cytosol]
   Genes: SLC15A1 or SLC15A2 Closed in the default model.

3079. Transport of SerCysArg, Extracellular
   H+ [extracellular] + Seryl-Cysteinyl-Arginine [extracellular] -> H+ [cytosol] + Seryl-Cysteinyl-Arginine [cytosol]
   Genes: SLC15A1 or SLC15A2 Closed in the default model.

3080. Transport of SerGlyGlu, Extracellular
   H+ [extracellular] + Seryl-Glycyl-Glutamate [extracellular] -> H+ [cytosol] + Seryl-Glycyl-Glutamate [cytosol]
   Genes: SLC15A1 or SLC15A2 Closed in the default model.

3081. Transport of SerLysHis, Extracellular
   H+ [extracellular] + Seryl-Lysyl-Histidine [extracellular] -> H+ [cytosol] + Seryl-Lysyl-Histidine [cytosol]
   Genes: SLC15A1 or SLC15A2 Closed in the default model.

3082. Transport of SerPheLys, Extracellular
   H+ [extracellular] + Seryl-Phenylalanyl-Lysine [extracellular] -> H+ [cytosol] + Seryl-Phenylalanyl-Lysine [cytosol]
   Genes: SLC15A1 or SLC15A2 Closed in the default model.

3083. Transport of SerTrpHis, Extracellular
   H+ [extracellular] + Seryl-Tryptophanyl-Histidine [extracellular] -> H+ [cytosol] + Seryl-Tryptophanyl-Histidine [cytosol]
   Genes: SLC15A1 or SLC15A2 Closed in the default model.

3084. Transport of ThrArgtyr, Extracellular
   H+ [extracellular] + Threonyl-Arginyl-Tyrosine [extracellular] -> H+ [cytosol] + Threonyl-Arginyl-Tyrosine [cytosol]
   Genes: SLC15A1 or SLC15A2 Closed in the default model.

3085. Transport of ThrAsntyr, Extracellular
   H+ [extracellular] + Threonyl-Asparaginyl-Tyrosine [extracellular] -> H+ [cytosol] + Threonyl-Asparaginyl-Tyrosine [cytosol]
   Genes: SLC15A1 or SLC15A2 Closed in the default model.

3086. Transport of ThrGlnGlu, Extracellular
   H+ [extracellular] + Threonyl-Glutaminyl-Glutamate [extracellular] -> H+ [cytosol] + Threonyl-Glutaminyl-Glutamate [cytosol]
   Genes: SLC15A1 or SLC15A2 Closed in the default model.

3087. Transport of ThrGlntyr, Extracellular
   H+ [extracellular] + Threonyl-Glutaminyl-Tyrosine [extracellular] -> H+ [cytosol] + Threonyl-Glutaminyl-Tyrosine [cytosol]
   Genes: SLC15A1 or SLC15A2 Closed in the default model.

3088. Transport of ThrHisHis, Extracellular
   H+ [extracellular] + Threonyl-Histidinyl-Histidine [extracellular] -> H+ [cytosol] + Threonyl-Histidinyl-Histidine [cytosol]
   Genes: SLC15A1 or SLC15A2 Closed in the default model.

3089. Transport of ThrIleArg, Extracellular
   H+ [extracellular] + Threonyl-Isoleucyl-Arginine [extracellular] -> H+ [cytosol] + Threonyl-Isoleucyl-Arginine [cytosol]
   Genes: SLC15A1 or SLC15A2 Closed in the default model.

3090. Transport of ThrMetArg, Extracellular
   H+ [extracellular] + Threonyl-Methionyl-Arginine [extracellular] -> H+ [cytosol] + Threonyl-Methionyl-Arginine [cytosol]
   Genes: SLC15A1 or SLC15A2 Closed in the default model.

3091. Transport of ThrPheArg, Extracellular
   H+ [extracellular] + Threonyl-Phenylalanyl-Arginine [extracellular] -> H+ [cytosol] + Threonyl-Phenylalanyl-Arginine [cytosol]
   Genes: SLC15A1 or SLC15A2 Closed in the default model.

3092. Transport of ThrSerArg, Extracellular
   H+ [extracellular] + Threonyl-Seryl-Arginine [extracellular] -> H+ [cytosol] + Threonyl-Seryl-Arginine [cytosol]
   Genes: SLC15A1 or SLC15A2 Closed in the default model.

3093. Transport of ThrThrArg, Extracellular
   H+ [extracellular] + Threonyl-Threonyl-Arginine [extracellular] -> H+ [cytosol] + Threonyl-Threonyl-Arginine [cytosol]
   Genes: SLC15A1 or SLC15A2 Closed in the default model.

3094. Transport of ThrtyrMet, Extracellular
   H+ [extracellular] + Threonyl-Tyrosyl-Methionine [extracellular] -> H+ [cytosol] + Threonyl-Tyrosyl-Methionine [cytosol]
   Genes: SLC15A1 or SLC15A2 Closed in the default model.

3095. Transport of TrpAlaPro, Extracellular
   H+ [extracellular] + Tryptophanyl-Alanyl-Proline [extracellular] -> H+ [cytosol] + Tryptophanyl-Alanyl-Proline [cytosol]
   Genes: SLC15A1 or SLC15A2 Closed in the default model.

3096. Transport of TrpArgAla, Extracellular
   H+ [extracellular] + Tryptophanyl-Arginyl-Alanine [extracellular] -> H+ [cytosol] + Tryptophanyl-Arginyl-Alanine [cytosol]
   Genes: SLC15A1 or SLC15A2 Closed in the default model.

3097. Transport of TrpAspAsp, Extracellular
   H+ [extracellular] + Tryptophanyl-Aspartyl-Aspartate [extracellular] -> H+ [cytosol] + Tryptophanyl-Aspartyl-Aspartate [cytosol]
   Genes: SLC15A1 or SLC15A2 Closed in the default model.

3098. Transport of TrpGlnGln, Extracellular
   H+ [extracellular] + Tryptophanyl-Glutaminyl-Glutamine [extracellular] -> H+ [cytosol] + Tryptophanyl-Glutaminyl-Glutamine [cytosol]
   Genes: SLC15A1 or SLC15A2 Closed in the default model.

3099. Transport of TrpGluGly, Extracellular
   H+ [extracellular] + Tryptophanyl-Glutamyl-Glycine [extracellular] -> H+ [cytosol] + Tryptophanyl-Glutamyl-Glycine [cytosol]
   Genes: SLC15A1 or SLC15A2 Closed in the default model.

3100. Transport of TrpGluLeu, Extracellular
   H+ [extracellular] + Tryptophanyl-Glutamyl-Leucine [extracellular] -> H+ [cytosol] + Tryptophanyl-Glutamyl-Leucine [cytosol]
   Genes: SLC15A1 or SLC15A2 Closed in the default model.

3101. Transport of TrpGluPro, Extracellular
   H+ [extracellular] + Tryptophanyl-Glutamyl-Proline [extracellular] -> H+ [cytosol] + Tryptophanyl-Glutamyl-Proline [cytosol]
   Genes: SLC15A1 or SLC15A2 Closed in the default model.

3102. Transport of TrpGlutyr, Extracellular
   H+ [extracellular] + Tryptophanyl-Glutamyl-Tyrosine [extracellular] -> H+ [cytosol] + Tryptophanyl-Glutamyl-Tyrosine [cytosol]
   Genes: SLC15A1 or SLC15A2 Closed in the default model.

3103. Transport of TrpGlyLeu, Extracellular
   H+ [extracellular] + Tryptophanyl-Glycyl-Leucine [extracellular] -> H+ [cytosol] + Tryptophanyl-Glycyl-Leucine [cytosol]
   Genes: SLC15A1 or SLC15A2 Closed in the default model.

3104. Transport of TrpGlyPhe, Extracellular
   H+ [extracellular] + Tryptophanyl-Glycyl-Phenylalanine [extracellular] -> H+ [cytosol] + Tryptophanyl-Glycyl-Phenylalanine [cytosol]
   Genes: SLC15A1 or SLC15A2 Closed in the default model.

3105. Transport of TrpGlyVal, Extracellular
   H+ [extracellular] + Tryptophanyl-Glycyl-Valine [extracellular] -> H+ [cytosol] + Tryptophanyl-Glycyl-Valine [cytosol]
   Genes: SLC15A1 or SLC15A2 Closed in the default model.

3106. Transport of TrpHisMet, Extracellular
   H+ [extracellular] + Tryptophanyl-Histidyl-Methionine [extracellular] -> H+ [cytosol] + Tryptophanyl-Histidyl-Methionine [cytosol]
   Genes: SLC15A1 or SLC15A2 Closed in the default model.

3107. Transport of TrpIleLys, Extracellular
   H+ [extracellular] + Tryptophanyl-Isoleucyl-Lysine [extracellular] -> H+ [cytosol] + Tryptophanyl-Isoleucyl-Lysine [cytosol]
   Genes: SLC15A1 or SLC15A2 Closed in the default model.

3108. Transport of TrpIleTrp, Extracellular
   H+ [extracellular] + Tryptophanyl-Isoleucyl-Tryptophan [extracellular] -> H+ [cytosol] + Tryptophanyl-Isoleucyl-Tryptophan [cytosol]
   Genes: SLC15A1 or SLC15A2 Closed in the default model.

3109. Transport of TrpLeuVal, Extracellular
   H+ [extracellular] + Tryptophanyl-Leucyl-Valine [extracellular] -> H+ [cytosol] + Tryptophanyl-Leucyl-Valine [cytosol]
   Genes: SLC15A1 or SLC15A2 Closed in the default model.

3110. Transport of TrpLys, Extracellular
   H+ [extracellular] + Tryptophanyl-Lysine [extracellular] -> H+ [cytosol] + Tryptophanyl-Lysine [cytosol]
   Genes: SLC15A1 or SLC15A2 Closed in the default model.

3111. Transport of TrpMetArg, Extracellular
   H+ [extracellular] + Tryptophanyl-Methionyl-Arginine [extracellular] -> H+ [cytosol] + Tryptophanyl-Methionyl-Arginine [cytosol]
   Genes: SLC15A1 or SLC15A2 Closed in the default model.

3112. Transport of TrpMetVal, Extracellular
   H+ [extracellular] + Tryptophanyl-Methionyl-Valine [extracellular] -> H+ [cytosol] + Tryptophanyl-Methionyl-Valine [cytosol]
   Genes: SLC15A1 or SLC15A2 Closed in the default model.

3113. Transport of TrpPhe, Extracellular
   H+ [extracellular] + Tryptophanyl-Phenylalanine [extracellular] -> H+ [cytosol] + Tryptophanyl-Phenylalanine [cytosol]
   Genes: SLC15A1 or SLC15A2 Closed in the default model.

3114. Transport of TrpProGly, Extracellular
   H+ [extracellular] + Tryptophanyl-Prolyl-Glycine [extracellular] -> H+ [cytosol] + Tryptophanyl-Prolyl-Glycine [cytosol]
   Genes: SLC15A1 or SLC15A2 Closed in the default model.

3115. Transport of TrpProLeu, Extracellular
   H+ [extracellular] + Tryptophanyl-Prolyl-Leucine [extracellular] -> H+ [cytosol] + Tryptophanyl-Prolyl-Leucine [cytosol]
   Genes: SLC15A1 or SLC15A2 Closed in the default model.

3116. Transport of TrpProVal, Extracellular
   H+ [extracellular] + Tryptophanyl-Prolyl-Valine [extracellular] -> H+ [cytosol] + Tryptophanyl-Prolyl-Valine [cytosol]
   Genes: SLC15A1 or SLC15A2 Closed in the default model.

3117. Transport of TrpSertyr, Extracellular
   H+ [extracellular] + Tryptophanyl-Seryl-Tyrosine [extracellular] -> H+ [cytosol] + Tryptophanyl-Seryl-Tyrosine [cytosol]
   Genes: SLC15A1 or SLC15A2 Closed in the default model.

3118. Transport of TrpThrGlu, Extracellular
   H+ [extracellular] + Tryptophanyl-Threonyl-Glutamate [extracellular] -> H+ [cytosol] + Tryptophanyl-Threonyl-Glutamate [cytosol]
   Genes: SLC15A1 or SLC15A2 Closed in the default model.

3119. Transport of TrpThrIle, Extracellular
   H+ [extracellular] + Tryptophanyl-Threonyl-Isoleucine [extracellular] -> H+ [cytosol] + Tryptophanyl-Threonyl-Isoleucine [cytosol]
   Genes: SLC15A1 or SLC15A2 Closed in the default model.

3120. Transport of TrpThrtyr, Extracellular
   H+ [extracellular] + Tryptophanyl-Threonyl-Tyrosine [extracellular] -> H+ [cytosol] + Tryptophanyl-Threonyl-Tyrosine [cytosol]
   Genes: SLC15A1 or SLC15A2 Closed in the default model.

3121. Transport of TrptyrGln, Extracellular
   H+ [extracellular] + Tryptophanyl-Tyrosyl-Glutamine [extracellular] -> H+ [cytosol] + Tryptophanyl-Tyrosyl-Glutamine [cytosol]
   Genes: SLC15A1 or SLC15A2 Closed in the default model.

3122. Transport of Trptyrtyr, Extracellular
   H+ [extracellular] + Tryptophanyl-Tyrosyl-Tyrosine [extracellular] -> H+ [cytosol] + Tryptophanyl-Tyrosyl-Tyrosine [cytosol]
   Genes: SLC15A1 or SLC15A2 Closed in the default model.

3123. Transport of TrpValAsp, Extracellular
   H+ [extracellular] + Tryptophanyl-Valyl-Aspartate [extracellular] -> H+ [cytosol] + Tryptophanyl-Valyl-Aspartate [cytosol]
   Genes: SLC15A1 or SLC15A2 Closed in the default model.

3124. Transport of TyrAla, Extracellular
   H+ [extracellular] + Tyrosyl-Alanine [extracellular] -> H+ [cytosol] + Tyrosyl-Alanine [cytosol]
   Genes: SLC15A1 or SLC15A2 Closed in the default model.

3125. Transport of TyrAlaPhe, Extracellular
   H+ [extracellular] + Tyrosyl-Alaninyl-Phenylalanine [extracellular] -> H+ [cytosol] + Tyrosyl-Alaninyl-Phenylalanine [cytosol]
   Genes: SLC15A1 or SLC15A2 Closed in the default model.

3126. Transport of TyrArgGlu, Extracellular
   H+ [extracellular] + Tyrosyl-Arginyl-Glutamate [extracellular] -> H+ [cytosol] + Tyrosyl-Arginyl-Glutamate [cytosol]
   Genes: SLC15A1 or SLC15A2 Closed in the default model.

3127. Transport of TyrArgSer, Extracellular
   H+ [extracellular] + Tyrosyl-Arginyl-Serine [extracellular] -> H+ [cytosol] + Tyrosyl-Arginyl-Serine [cytosol]
   Genes: SLC15A1 or SLC15A2 Closed in the default model.

3128. Transport of TyrAspArg, Extracellular
   H+ [extracellular] + Tyrosyl-Aspartyl-Arginine [extracellular] -> H+ [cytosol] + Tyrosyl-Aspartyl-Arginine [cytosol]
   Genes: SLC15A1 or SLC15A2 Closed in the default model.

3129. Transport of TyrCysGly, Extracellular
   H+ [extracellular] + Tyrosyl-Cysteinyl-Glycine [extracellular] -> H+ [cytosol] + Tyrosyl-Cysteinyl-Glycine [cytosol]
   Genes: SLC15A1 or SLC15A2 Closed in the default model.

3130. Transport of TyrCysThr, Extracellular
   H+ [extracellular] + Tyrosyl-Cysteinyl-Threonine [extracellular] -> H+ [cytosol] + Tyrosyl-Cysteinyl-Threonine [cytosol]
   Genes: SLC15A1 or SLC15A2 Closed in the default model.

3131. Transport of TyrGlu, Extracellular
   H+ [extracellular] + Tyrosyl-Glutamate [extracellular] -> H+ [cytosol] + Tyrosyl-Glutamate [cytosol]
   Genes: SLC15A1 or SLC15A2 Closed in the default model.

3132. Transport of TyrLeuArg, Extracellular
   H+ [extracellular] + Tyrosyl-Leucyl-Arginine [extracellular] -> H+ [cytosol] + Tyrosyl-Leucyl-Arginine [cytosol]
   Genes: SLC15A1 or SLC15A2 Closed in the default model.

3133. Transport of TyrPhetyr, Extracellular
   H+ [extracellular] + Tyrosyl-Phenylalanyl-Tyrosine [extracellular] -> H+ [cytosol] + Tyrosyl-Phenylalanyl-Tyrosine [cytosol]
   Genes: SLC15A1 or SLC15A2 Closed in the default model.

3134. Transport of TyrThr, Extracellular
   H+ [extracellular] + Tyrosyl-Threonine [extracellular] -> H+ [cytosol] + Tyrosyl-Threonine [cytosol]
   Genes: SLC15A1 or SLC15A2 Closed in the default model.

3135. Transport of TyrTrpPhe, Extracellular
   H+ [extracellular] + Tyrosyl-Tryptophanyl-Phenylalanine [extracellular] -> H+ [cytosol] + Tyrosyl-Tryptophanyl-Phenylalanine [cytosol]
   Genes: SLC15A1 or SLC15A2 Closed in the default model.

3136. Transport of Tyrtyr, Extracellular
   H+ [extracellular] + Tyrosyl-Tyrosine [extracellular] -> H+ [cytosol] + Tyrosyl-Tyrosine [cytosol]
   Genes: SLC15A1 or SLC15A2 Closed in the default model.

3137. Transport of TyrValMet, Extracellular
   H+ [extracellular] + Tyrosyl-Valyl-Methionine [extracellular] -> H+ [cytosol] + Tyrosyl-Valyl-Methionine [cytosol]
   Genes: SLC15A1 or SLC15A2 Closed in the default model.

3138. Transport of ValArgGly, Extracellular
   H+ [extracellular] + Valyl-Arginyl-Glycine [extracellular] -> H+ [cytosol] + Valyl-Arginyl-Glycine [cytosol]
   Genes: SLC15A1 or SLC15A2 Closed in the default model.

3139. Transport of ValHisAsn, Extracellular
   H+ [extracellular] + Valyl-Histidyl-Asparagine [extracellular] -> H+ [cytosol] + Valyl-Histidyl-Asparagine [cytosol]
   Genes: SLC15A1 or SLC15A2 Closed in the default model.

3140. Transport of ValLeuPhe, Extracellular
   H+ [extracellular] + Valyl-Leucyl-Phenylalanine [extracellular] -> H+ [cytosol] + Valyl-Leucyl-Phenylalanine [cytosol]
   Genes: SLC15A1 or SLC15A2 Closed in the default model.

3141. Transport of ValLystyr, Extracellular
   H+ [extracellular] + Valyl-Lysyl-Tyrosine [extracellular] -> H+ [cytosol] + Valyl-Lysyl-Tyrosine [cytosol]
   Genes: SLC15A1 or SLC15A2 Closed in the default model.

3142. Transport of ValPheArg, Extracellular
   H+ [extracellular] + Valyl-Phenylalanyl-Arginine [extracellular] -> H+ [cytosol] + Valyl-Phenylalanyl-Arginine [cytosol]
   Genes: SLC15A1 or SLC15A2 Closed in the default model.

3143. Transport of ValProTrp, Extracellular
   H+ [extracellular] + Valyl-Prolyl-Tryptophan [extracellular] -> H+ [cytosol] + Valyl-Prolyl-Tryptophan [cytosol]
   Genes: SLC15A1 or SLC15A2 Closed in the default model.

3144. Transport of ValSerArg, Extracellular
   H+ [extracellular] + Valyl-Seryl-Arginine [extracellular] -> H+ [cytosol] + Valyl-Seryl-Arginine [cytosol]
   Genes: SLC15A1 or SLC15A2 Closed in the default model.

3145. Transport of ValTrpPhe, Extracellular
   H+ [extracellular] + Valyl-Tryptophanyl-Phenylalanine [extracellular] -> H+ [cytosol] + Valyl-Tryptophanyl-Phenylalanine [cytosol]
   Genes: SLC15A1 or SLC15A2 Closed in the default model.

3146. Transport of ValTrpVal, Extracellular
   H+ [extracellular] + Valyl-Tryptophanyl-Valine [extracellular] -> H+ [cytosol] + Valyl-Tryptophanyl-Valine [cytosol]
   Genes: SLC15A1 or SLC15A2 Closed in the default model.

3147. Transport of ValVal, Extracellular
   H+ [extracellular] + Valyl-Valine [extracellular] -> H+ [cytosol] + Valyl-Valine [cytosol]
   Genes: SLC15A1 or SLC15A2 Closed in the default model.

3148. Transport of TrpGlyAsp, Extracellular
   H+ [extracellular] + Tryptophanyl-Glycyl-Aspartate [extracellular] -> H+ [cytosol] + Tryptophanyl-Glycyl-Aspartate [cytosol]
   Genes: SLC15A1 or SLC15A2 Closed in the default model.

3149. Transport of 1-Gamma-Linolenoyl-Cholesterol, Cholesterol-Ester (18:3, Delta 6, 9, 12)
   1-Gamma-Linolenoyl-Cholesterol, Cholesterol-Ester (18:3, Delta 6, 9, 12) [extracellular] -> 1-Gamma-Linolenoyl-Cholesterol, Cholesterol-Ester (18:3, Delta 6, 9, 12) [cytosol] Closed in the default model.

3150. Intracellular Transport of 1-Gamma-Linolenoyl-Cholesterol, Cholesterol-Ester (18:3, Delta 6, 9, 12)
   1-Gamma-Linolenoyl-Cholesterol, Cholesterol-Ester (18:3, Delta 6, 9, 12) [cytosol] -> 1-Gamma-Linolenoyl-Cholesterol, Cholesterol-Ester (18:3, Delta 6, 9, 12) [lysosome] Closed in the default model.

3151. Transport of 1-Gamma-Linolenoyl-Cholesterol, Cholesterol-Ester (18:2, Delta 9, 12)
   1-Linoleoyl-Cholesterol, Cholesterol-Ester (18:2, Delta 9, 12) [extracellular] -> 1-Linoleoyl-Cholesterol, Cholesterol-Ester (18:2, Delta 9, 12) [cytosol] Closed in the default model.

3152. Intracellular Transport of 1-Linoleoyl-Cholesterol, Cholesterol-Ester (18:2, Delta 9, 12)
   1-Linoleoyl-Cholesterol, Cholesterol-Ester (18:2, Delta 9, 12) [cytosol] -> 1-Linoleoyl-Cholesterol, Cholesterol-Ester (18:2, Delta 9, 12) [lysosome] Closed in the default model.

3153. Transport of 1-Vaccenoyl-Cholesterol, Cholesterol-Ester (18:1, Delta 11)
   1-Vaccenoyl-Cholesterol, Cholesterol-Ester (18:1, Delta 11) [extracellular] -> 1-Vaccenoyl-Cholesterol, Cholesterol-Ester (18:1, Delta 11) [cytosol] Closed in the default model.

3154. Intracellular Transport of 1-Vaccenoyl-Cholesterol, Cholesterol-Ester (18:1, Delta 11)
   1-Vaccenoyl-Cholesterol, Cholesterol-Ester (18:1, Delta 11) [cytosol] -> 1-Vaccenoyl-Cholesterol, Cholesterol-Ester (18:1, Delta 11) [lysosome] Closed in the default model.

3155. Transport of 1-Timnodnoyl-Cholesterol, Cholesterol-Ester (20:5, Delta 5, 8, 11, 14, 17)
   1-Timnodnoyl-Cholesterol, Cholesterol-Ester (20:5, Delta 5,8,11,14,17) [extracellular] -> 1-Timnodnoyl-Cholesterol, Cholesterol-Ester (20:5, Delta 5,8,11,14,17) [cytosol] Closed in the default model.

3156. Intracellular Transport of 1-Timnodnoyl-Cholesterol, Cholesterol-Ester (20:5, Delta 5, 8, 11, 14, 17)
   1-Timnodnoyl-Cholesterol, Cholesterol-Ester (20:5, Delta 5,8,11,14,17) [cytosol] -> 1-Timnodnoyl-Cholesterol, Cholesterol-Ester (20:5, Delta 5,8,11,14,17) [lysosome] Closed in the default model.

3157. Transport of Cholesteryl Arachidonate, Cholesterol-Ester (20:4, Delta 5, 8, 11, 14)
   Cholesteryl Arachidonate, Cholesterol-Ester (20:4, Delta 5,8,11,14) [extracellular] -> Cholesteryl Arachidonate, Cholesterol-Ester (20:4, Delta 5,8,11,14) [cytosol] Closed in the default model.

3158. Intracellular Transport of Cholesteryl Arachidonate, Cholesterol-Ester (20:4, Delta 5, 8, 11, 14)
   Cholesteryl Arachidonate, Cholesterol-Ester (20:4, Delta 5,8,11,14) [cytosol] -> Cholesteryl Arachidonate, Cholesterol-Ester (20:4, Delta 5,8,11,14) [lysosome] Closed in the default model.

3159. Transport of Cholesteryl Docosahexanoate, Cholesterol-Ester (22:6, Delta 4, 7, 10, 13, 16, 19)
   Cholesteryl Docosahexanoate, Cholesterol-Ester (22:6, Delta 4,7,10,13,16,19) [extracellular] -> Cholesteryl Docosahexanoate, Cholesterol-Ester (22:6, Delta 4,7,10,13,16,19) [cytosol] Closed in the default model.

3160. Intracellular Transport of Cholesteryl Docosahexanoate, Cholesterol-Ester (22:6, Delta 4, 7, 10, 13, 16, 19)
   Cholesteryl Docosahexanoate, Cholesterol-Ester (22:6, Delta 4,7,10,13,16,19) [cytosol] -> Cholesteryl Docosahexanoate, Cholesterol-Ester (22:6, Delta 4,7,10,13,16,19) [lysosome] Closed in the default model.

3161. Transport of 3-Hydroxy Butyryl Carnitine
   3-Hydroxy Butyryl Carnitine [extracellular] <-> 3-Hydroxy Butyryl Carnitine [cytosol]

3162. Transport of 3-Hydroxydodecanoylcarnitine
   3-Hydroxydodecanoylcarnitine [extracellular] <-> 3-Hydroxydodecanoylcarnitine [cytosol]

3163. Transport of 3-Hydroxydecanoylcarnitine
   3-Hydroxydecanoylcarnitine [extracellular] <-> 3-Hydroxydecanoylcarnitine [cytosol]

3164. Transport of 3-Hydroxyhexadecenoylcarnitine
   3-Hydroxyhexadecenoylcarnitine [extracellular] <-> 3-Hydroxyhexadecenoylcarnitine [cytosol]

3165. Transport of 3-Hydroxyhexadecanoylcarnitine
   3-Hydroxyhexadecanoylcarnitine [extracellular] <-> 3-Hydroxyhexadecanoylcarnitine [cytosol]

3166. Transport of 3-Hydroxy-Isovaleryl Carnitine
   3-Hydroxy-Isovaleryl Carnitine [extracellular] <-> 3-Hydroxy-Isovaleryl Carnitine [cytosol]

3167. Transport of 3-Hydroxyoctadecadienoylcarnitine
   3-Hydroxyoctadecadienoylcarnitine [extracellular] <-> 3-Hydroxyoctadecadienoylcarnitine [cytosol]

3168. Transport of 3-Hydroxyoctadecanoyl Carnitine
   3-Hydroxyoctadecanoyl Carnitine [extracellular] <-> 3-Hydroxyoctadecanoyl Carnitine [cytosol]

3169. Transport of 3-Hydroxy-Octadecenoyl Carnitine
   3-Hydroxy-Octadecenoyl Carnitine [extracellular] -> 3-Hydroxy-Octadecenoyl Carnitine [cytosol] Closed in the default model.

3170. Transport of 3-Hydroxy-Tetradecanoyl Carnitine
   3-Hydroxy-Tetradecanoyl Carnitine [extracellular] <-> 3-Hydroxy-Tetradecanoyl Carnitine [cytosol]

3171. Transport of 3-Hydroxy Tetradecenoyl-7-Carnitine
   3-Hydroxy Tetradecenoyl-7-Carnitine [extracellular] <-> 3-Hydroxy Tetradecenoyl-7-Carnitine [cytosol]

3172. Transport of 3-Hydroxy Trans7, 10-Hexadecadienoyl Carnitine
   3-Hydroxy Trans7,10-Hexadecadienoyl Carnitine [extracellular] <-> 3-Hydroxy Trans7,10-Hexadecadienoyl Carnitine [cytosol]

3173. Transport of 3-Hydroxy Trans5, 8Tetradecadienoyl Carnitine
   3-Hydroxy Trans5,8Tetradecadienoyl Carnitine [extracellular] <-> 3-Hydroxy Trans5,8Tetradecadienoyl Carnitine [cytosol]

3174. Transport of Decenoyl Carnitine
   Decenoyl Carnitine [extracellular] -> Decenoyl Carnitine [cytosol] Closed in the default model.

3175. Transport of Decanoyl Carnitine
   Decanoyl Carnitine [extracellular] <-> Decanoyl Carnitine [cytosol]

3176. Transport of Sebacoyl Carnitine
   Sebacoyl Carnitine [extracellular] <-> Sebacoyl Carnitine [cytosol]

3177. Transport of Dodecanedioyl Carnitine
   Dodecanedioyl Carnitine [extracellular] <-> Dodecanedioyl Carnitine [cytosol]

3178. Transport of Hexadecanedioic Acid Mono-L-Carnitine Ester
   Hexadecanedioic Acid Mono-L-Carnitine Ester [extracellular] <-> Hexadecanedioic Acid Mono-L-Carnitine Ester [cytosol]

3179. Transport of Malonyl Carnitine
   Malonyl Carnitine [extracellular] -> Malonyl Carnitine [cytosol] Closed in the default model.

3180. Transport of Succinyl Carnitine
   Succinyl Carnitine [extracellular] -> Succinyl Carnitine [cytosol] Closed in the default model.

3181. Transport of Tiglyl Carnitine
   Tiglyl Carnitine [extracellular] <-> Tiglyl Carnitine [cytosol]

3182. Transport of Glutaryl Carnitine
   Glutaryl Carnitine [extracellular] <-> Glutaryl Carnitine [cytosol]

3183. Transport of Adipoyl Carnitine
   Adipoyl Carnitine [extracellular] <-> Adipoyl Carnitine [cytosol]

3184. Transport of Octenoyl Carnitine
   Octenoyl Carnitine [extracellular] -> Octenoyl Carnitine [cytosol] Closed in the default model.

3185. Transport of Octanoyl Carnitine
   L-octanoylcarnitine [extracellular] <-> L-octanoylcarnitine [cytosol]

3186. Transport of Suberyl Carnitine
   Suberyl Carnitine [extracellular] <-> Suberyl Carnitine [cytosol]

3187. Transport of Lauroyl Carnitine
   Lauroyl Carnitine [extracellular] -> Lauroyl Carnitine [cytosol] Closed in the default model.

3188. Transport of Dodecenoyl Carnitine
   Dodecenoyl Carnitine [extracellular] -> Dodecenoyl Carnitine [cytosol] Closed in the default model.

3189. Transport of Decadienoyl Carnitine
   Decadienoyl Carnitine [extracellular] -> Decadienoyl Carnitine [cytosol] Closed in the default model.

3190. Transport of Isovaleryl Carnitine
   Isovaleryl Carnitine [extracellular] -> Isovaleryl Carnitine [cytosol] Closed in the default model.

3191. Transport of Tetradecadienoyl Carnitine
   Tetradecadienoyl Carnitine [extracellular] -> Tetradecadienoyl Carnitine [cytosol] Closed in the default model.

3192. Transport of Tetradecenoyl Carnitine
   Tetradecenoyl Carnitine [extracellular] -> Tetradecenoyl Carnitine [cytosol] Closed in the default model.

3193. Intracellular Transport for Benzoyl-Glycine
   hippurate [mitochondria] -> hippurate [cytosol] Closed in the default model.

3194. Transport of Hippurate (Benzoylglycine), Extracellular
   hippurate [cytosol] <-> hippurate [extracellular]

3195. Transport of Phenylacetylglycine, Mitochondrial
   phenylacetylglycine [mitochondria] -> phenylacetylglycine [cytosol]
   MetaNetX MNXR157011 Closed in the default model.

3196. Transport of phenylacetylglycine
   phenylacetylglycine [cytosol] -> phenylacetylglycine [extracellular]
   Evidence: PMID 19072164
   MetaNetX MNXR157011 Closed in the default model.

3197. Transport of Hexanoate (N-C6:0), Mitochondrial
   Hexanoate (N-C6:0) [mitochondria] -> Hexanoate (N-C6:0) [cytosol] Closed in the default model.

3198. Transport of Hexanoate (N-C6:0), Extracellular
   Hexanoate (N-C6:0) [cytosol] -> Hexanoate (N-C6:0) [extracellular] Closed in the default model.

3199. Transport of Hexanoate (N-C6:0), Peroxisome
   Hexanoate (N-C6:0) [peroxisome] -> Hexanoate (N-C6:0) [cytosol] Closed in the default model.

3200. Intracellular Transport of Pacald
   phenylacetaldehyde [cytosol] -> phenylacetaldehyde [mitochondria]
   MetaNetX MNXR102312 Closed in the default model.

3201. Transport of Homocystine
   L-Homocystine [cytosol] <-> L-Homocystine [extracellular]

3202. 3-Methoxytyramine Secretion via Secretory Vesicle (ATP Driven)
   3 3-methoxytyramine [cytosol] + 2 ATP [cytosol] + 2 H2O [cytosol] -> 2 ADP [cytosol] + 2 H+ [cytosol] + 2 Pi [cytosol] + 3 3-methoxytyramine [extracellular]
   Evidence: PMID 21749716
   MetaNetX MNXR94930

3203. Homocysteine Transport, Extracellular
   homocysteine [extracellular] <-> homocysteine [cytosol]
   Evidence: PMID 21749716
   MetaNetX MNXR100580

3204. Proton Diffusion
   H+ [extracellular] -> H+ [cytosol]
   Evidence: PMID 21749716
   Rhea 34982, 34979; MetaNetX MNXR100765 Closed in the default model.

3205. Thiamine Monophosphate Transport (Passive - Red Blood Cell)
   thiamin-P [extracellular] -> thiamin-P [cytosol]
   Evidence: PMID 21749716
   MetaNetX MNXR104822 Closed in the default model.

3206. Core4 (Mucin O-Glycan) Export
   core 4 [Golgi apparatus] -> core 4 [extracellular]
   Evidence: PMID 25901891 Closed in the default model.

3207. Core5 (Mucin O-Glycan) Export
   core 5 [Golgi apparatus] -> core 5 [extracellular]
   Evidence: PMID 25901891 Closed in the default model.

3208. Core7 (Mucin O-Glycan) Export
   core 7 [Golgi apparatus] -> core 7 [extracellular]
   Evidence: PMID 25901891 Closed in the default model.

3209. Core8 (Mucin O-Glycan) Export
   core 8 [Golgi apparatus] -> core 8 [extracellular]
   Evidence: PMID 25901891 Closed in the default model.